Porphyrin and chlorophyll metabolism in Chlamydia psittaci GR9
Subsystem of Path2Models BMID000000142051, a genome-scale metabolic model of Chlamydia psittaci GR9. It holds 13 reactions and 11 genes.
The model assigns no subsystems; reactions are grouped by the KEGG pathway of their KEGG reaction, so a group may be only a fragment of its pathway. Arrows are two-way because the pipeline did not curate directions.

1. protoheme ferro-lyase (protoporphyrin-forming), EC 4.99.1.1
   2 H(+) + heme b <-> Fe(2+) + Protoporphyrin  (intracellular)
   Genes: B598_0156

2. protoporphyrinogen-IX:oxygen oxidoreductase, EC 1.3.3.4
   3 hydrogen peroxide + Protoporphyrin <-> protoporphyrinogen(2-) + 3 dioxygen  (intracellular)
   Genes: B598_0936

3. Coproporphyrinogen:oxygen oxidoreductase(decarboxylating), EC 1.3.3.3
   2 H(+) + dioxygen + coproporphyrinogen III(4-) <-> 2 CO(2) + 2 H2O + protoporphyrinogen(2-)  (intracellular)
   Genes: B598_0459 or B598_0935

4. coproporphyrinogen-III:S-adenosyl-L-methionine oxidoreductase(decarboxylating), EC 1.3.99.22
   2 CO(2) + 2 5'-deoxyadenosine + protoporphyrinogen(2-) + 2 L-methionine zwitterion <-> 2 S-adenosyl-L-methionine + coproporphyrinogen III(4-)  (intracellular)
   Genes: B598_0459 or B598_0935

5. Uroporphyrinogen-III carboxy-lyase, EC 4.1.1.37
   4 H(+) + uroporphyrinogen III(8-) <-> 4 CO(2) + coproporphyrinogen III(4-)  (intracellular)
   Genes: B598_0934

6. Uroporphyrinogen I carboxy-lyase, EC 4.1.1.37
   4 H(+) + uroporphyrinogen I <-> 4 CO(2) + coproporphyrinogen I  (intracellular)
   Genes: B598_0934

7. protoporphyrinogen IX:menaquinone oxidoreductase, EC 1.3.5.3
   Protoporphyrin + 3 Menaquinol <-> protoporphyrinogen(2-) + 3 Menaquinone  (intracellular)
   Genes: B598_0936

8. Hydroxymethylbilane hydro-lyase(cyclizing), EC 4.2.1.75
   H2O + uroporphyrinogen III(8-) <-> preuroporphyrinogen(8-)  (intracellular)
   Genes: B598_0253

9. porphobilinogen:(4-[2-carboxyethyl]-3-[carboxymethyl]pyrrol-2-yl)methyltransferase (hydrolysing), EC 2.5.1.61, 4.2.1.24, 4.3.1.8
   H2O + 4 porphobilinogen(1-) <-> 4 NH4(+) + preuroporphyrinogen(8-)  (intracellular)
   Genes: B598_0372

10. 5-aminolevulinate hydro-lyase (adding 5-aminolevulinate and cyclizing; porphobilinogen-forming), EC 4.2.1.24
   H(+) + 2 H2O + porphobilinogen(1-) <-> 2 5-aminolevulinate  (intracellular)
   Genes: B598_0001

11. (S)-4-Amino-5-oxopentanoate 4,5-aminomutase, EC 5.4.3.8
   5-aminolevulinate <-> (S)-4-amino-5-oxopentanoic acid zwitterion  (intracellular)
   Genes: B598_0676

12. L-glutamate-semialdehyde: NADP+ oxidoreductase(L-glutamyl-tRNA(Glu)-forming), EC 1.2.1.70
   H(+) + NADPH + L-glutamyl-tRNA(Glu) <-> (S)-4-amino-5-oxopentanoic acid zwitterion + NADP(+) + tRNA(Glu)  (intracellular)
   Genes: B598_0035

13. L-glutamate:tRNA(Glu) ligase (AMP-forming), EC 6.1.1.17, 6.1.1.24
   ATP + L-glutamate + tRNA(Glu) <-> diphosphate(3-) + AMP + L-glutamyl-tRNA(Glu)  (intracellular)
   Genes: B598_0206